Methionine metabolism in Saccharomyces cerevisiae
Subsystem of A. niger genome-scale model (spabinger/memosys), a genome-scale metabolic model of Saccharomyces cerevisiae. It holds 12 reactions.

- Acetyl coenzyme A + L-Homoserine ⇌ Coenzyme A + O-Acetyl-L-homoserine in the cytoplasm. homoserine O-acetyltransferase (EC 2.3.1.31), no gene assigned.
- L-Cysteine + O-Acetyl-L-homoserine ⇌ Acetate + L-Cystathionine in the cytoplasm. Cystathionine gamma-synthase (EC 2.5.1.48), no gene assigned.
- Methanethiol + O-Acetyl-L-homoserine ⇌ Acetate + L-Methionine in the cytoplasm. O-acetylhomoserine (thiol)-lyase (EC 2.5.1.49), no gene assigned.
- ATP + Water + L-Methionine → Orthophosphate + Pyrophosphate + S-Adenosyl-L-methionine, S-Adenosyl-L-methionine; Acylcarnitine in the cytoplasm. S-adenosylmethionine synthetase (EC 2.5.1.6), no gene assigned.
- L-Homocysteine + S-Adenosyl-L-methionine, S-Adenosyl-L-methionine; Acylcarnitine → L-Methionine + S-Adenosyl-L-homocysteine in the cytoplasm. Homocysteine S-methyltransferase (EC 2.1.1.10), no gene assigned.
- Water + S-Adenosyl-L-homocysteine → Adenosine + L-Homocysteine in the cytoplasm. Adenosylhomocysteinase (S-adenosyl-l-homocysteine hydrolase) (EC 3.3.1.1), no gene assigned.
- L-Homocysteine + L-Serine → Water + L-Cystathionine in the cytoplasm. Cystathionine beta-synthase (EC 4.2.1.22), no gene assigned.
- L-Cystathionine → L-Cysteine + Ammonia + 2-Oxobutanoate in the cytoplasm. Cystathionine gamma-lyase (EC 4.4.1.1), no gene assigned.
- Water + L-Cystathionine → L-Homocysteine + Ammonia + Pyruvate in the cytoplasm. Cystathionine-b-lyase (EC 4.4.1.8), no gene assigned.
- L-Homocysteine + 5-Methyltetrahydrofolate → L-Methionine + Tetrahydrofolate in the cytoplasm. Methionine synthase (EC 2.1.1.13), no gene assigned.
- 2-(3-Carboxy-3-aminopropyl)-L-histidine + S-Adenosyl-L-methionine, S-Adenosyl-L-methionine; Acylcarnitine → 2-[3-Carboxy-3-(methylammonio)propyl]-L-histidine + S-Adenosyl-L-homocysteine in the cytoplasm. Diphthine synthase (EC 2.1.1.98), no gene assigned.
- Hydrogen sulfide + O-Acetyl-L-homoserine → Acetate + L-Homocysteine in the cytoplasm. Cysteine synthase (O-acetylhomoserine sulfhydrylase) (EC 2.5.1.47), no gene assigned.